# Cardiolipin Biosynthesis CL(8:0/i-21:0/23:0/25:0) (SMP0528879)

Organism: Mus musculus
Category: Metabolite Pathway / Metabolic

## Description
Cardiolipin (CL) is an important component of the inner mitochondrial membrane where it constitutes about 20% of the total lipid composition. It is essential for the optimal function of numerous enzymes that are involved in mitochondrial energy metabolism (Wikipedia). Cardiolipin biosynthesis occurs mainly in the mitochondria, but there also exists an alternative synthesis route for CDP-diacylglycerol that takes place in the endoplasmic reticulum. This second route may supplement this pathway. All membrane-localized enzymes are coloured dark green in the image. First, dihydroxyacetone phosphate (or glycerone phosphate) from glycolysis is used by the cytosolic enzyme glycerol-3-phosphate dehydrogenase [NAD(+)] to synthesize sn-glycerol 3-phosphate. Second, the mitochondrial outer membrane enzyme glycerol-3-phosphate acyltransferase esterifies an acyl-group to the sn-1 position of sn-glycerol 3-phosphate to form 1-acyl-sn-glycerol 3-phosphate (lysophosphatidic acid or LPA). Third, the enzyme 1-acyl-sn-glycerol-3-phosphate acyltransferase converts LPA into phosphatidic acid (PA or 1,2-diacyl-sn-glycerol 3-phosphate) by esterifying an acyl-group to the sn-2 position of the glycerol backbone. PA is then transferred to the inner mitochondrial membrane to continue cardiolipin synthesis. Fourth, magnesium-dependent phosphatidate cytidylyltransferase catalyzes the conversion of PA into CDP-diacylglycerol. Fifth, CDP-diacylglycerol--glycerol-3-phosphate 3-phosphatidyltransferase synthesizes phosphatidylglycerophosphate (PGP). Sixth, phosphatidylglycerophosphatase and protein-tyrosine phosphatase dephosphorylates PGP to form phosphatidylglycerol (PG). Last, cardiolipin synthase catalyzes the synthesis of cardiolipin by transferring a phosphatidyl group from a second CDP-diacylglycerol to PG. It requires a divalent metal cation cofactor.

## Proteins
Glycerol-3-phosphate dehydrogenase [NAD(+)], cytoplasmic (Gpd1, P13707); Glycerol-3-phosphate dehydrogenase [NAD(+)], cytoplasmic (Gpd1, Q5DTS5); 1-Acyl-sn-glycerol-3-phosphate acyltransferase epsilon (Agpat5, Q9D1E8); 1-acyl-sn-glycerol-3-phosphate acyltransferase epsilon (Agpat5, Q8CGN6); Phosphatidate cytidylyltransferase 2 (Cds2, Q99L43); Phosphatidate cytidylyltransferase 2 (Cds2, Q6NSU1); CDP-diacylglycerol--glycerol-3-phosphate 3-phosphatidyltransferase, mitochondrial (Pgs1, Q8BHF7); CDP-diacylglycerol--glycerol-3-phosphate 3-phosphatidyltransferase, mitochondrial (Pgs1, Q8R4R7); Phosphatidylglycerophosphatase and protein-tyrosine phosphatase 1 (Ptpmt1, Q66GT5); Phosphatidylglycerophosphatase and protein-tyrosine phosphatase 1 (Ptpmt1, Q9D622); Glycerol-3-phosphate acyltransferase; Cardiolipin synthase

## Genes in the diagram
Gpam, Crls1

## Metabolites
Coenzyme A; Cytidine monophosphate; Cytidine triphosphate; Dihydroxyacetone phosphate; Glycerol 3-phosphate; Hydrogen Ion; Isoheneicosanoyl-CoA; LysoPA(8:0/0:0); NAD; NADH; Octanoyl-CoA; PA(8:0/i-21:0); PG(16:0/16:0); Phosphate; Pyrophosphate; Water

## Reactions among these elements
1. Dihydroxyacetone phosphate + NADH => Glycerol 3-phosphate + NAD; catalyst: Glycerol-3-phosphate dehydrogenase [NAD(+)], cytoplasmic (Gpd1)
2. Octanoyl-CoA + Glycerol 3-phosphate => Coenzyme A + LysoPA(8:0/0:0); catalyst: Glycerol-3-phosphate acyltransferase (Gpam)
3. LysoPA(8:0/0:0) + Isoheneicosanoyl-CoA => Coenzyme A + PA(8:0/i-21:0); catalyst: 1-Acyl-sn-glycerol-3-phosphate acyltransferase epsilon

## References
PMID 3027100, PMID 3755721, PMID 3015943, PMID 1721057, PMID 16682971, PMID 16141072